Purine metabolism in Yarrowia lipolytica
Subsystem of Genome-scale model of Yarrowia lipolytica W29 (yhong075-sketch/iyali26_gem), a genome-scale metabolic model of Yarrowia lipolytica. It holds 86 reactions and 58 genes.

- H2O + 3',5'-cyclic dAMP -> dAMP in the cytoplasm. 3',5'-cyclic-nucleotide phosphodiesterase (EC 3.1.4.17, 3.1.4.35), encoded by COBRAProtein38 [YALI1A07575g].
- H2O + dAMP -> phosphate + 2'-deoxyadenosine in the cytoplasm. 5'-nucleotidase (dAMP) (EC 3.1.3.5, 3.1.3.2, 3.1.3.31, 3.1.3.89), encoded by COBRAProtein871 [YALI1A07887g] or YALI1_C27229g [YALI1C27229g].
- phosphate + 2'-deoxyadenosine <-> adenine + 2-deoxy-D-ribofuranose 1-phosphate in the cytoplasm. purine-nucleoside phosphorylase (deoxyadenosine) (EC 2.4.2.1), encoded by YALI1_F37714g [YALI1F37714g].
- adenine + PRPP + 5 H+_p+1 -> AMP + diphosphate in the cytoplasm. adenine phosphoribosyltransferase (EC 2.4.2.7), encoded by COBRAProtein102 [YALI1D07451g].
- phosphate + adenosine <-> adenine + alpha-D-ribose 1-phosphate in the cytoplasm. purine-nucleoside phosphorylase (adenosine) (EC 2.4.2.1), encoded by YALI1_F37714g [YALI1F37714g].
- alpha-D-ribose 1-phosphate <-> ribose-5-phosphate in the cytoplasm. phosphopentomutase (EC 5.4.2.2), encoded by YALI1_E02832g [YALI1E02832g] or YALI1_E02616g [YALI1E02616g].
- ATP + ribose-5-phosphate -> 5 H+_p+1 + AMP + PRPP in the cytoplasm. phosphoribosylpyrophosphate synthetase (EC 2.7.6.1), encoded by (YALI1_B01428g [YALI1B01428g] and COBRAProtein579 [YALI1E38308g]) or (YALI1_B01428g [YALI1B01428g] and YALI1_F32363g [YALI1F32363g]).
- H2O + L-glutamine + ATP + 5'-phosphoribosyl-N-formylglycineamide + H+_p+1 -> phosphate + L-glutamate + ADP + 5'-phosphoribosyl-N-formylglycineamidine in the cytoplasm. 5'-phosphoribosylformyl glycinamidine synthetase (EC 6.3.5.3), encoded by YALI1_F37559g [YALI1F37559g].
- ATP + 5'-phosphoribosyl-N-formylglycineamidine -> phosphate + ADP + 5'-phosphoribosyl-5-aminoimidazole in the cytoplasm. phopshoribosylaminoimidazole synthetase (EC 6.3.3.1, 6.3.4.13), encoded by COBRAProtein556 [YALI1F27904g].
- H2O + CO2 + ATP + 5'-phosphoribosyl-5-aminoimidazole -> 2 H+_p+1 + phosphate + ADP + phosphoribosyl-carboxy-aminoimidazole in the cytoplasm. phosphoribosylaminoimidazole-carboxylase (EC 4.1.1.21), encoded by YALI1_B30090g [YALI1B30090g].
- 8-amino-7-oxononanoate + S-adenosyl-L-methionine <-> 7,8-diaminononanoate + S-adenosyl-4-methylthio-2-oxobutanoate + H+_p+1 in the cytoplasm. adenosylmethionine-8-amino-7-oxononanoate transaminase (EC 2.6.1.62), encoded by YALI1_E25585g [YALI1E25585g] or COBRAProtein108 [YALI1A08546g] or YALI1_C07360g [YALI1C07360g].
- 5'-phosphoribosyl-4-(N-succinocarboxamide)-5-aminoimidazole + 2 H+_p+1 -> AICAR + fumarate in the cytoplasm. adenylosuccinate lyase (AICAR) (EC 4.3.2.2), encoded by YALI1_B22614g [YALI1B22614g].
- AICAR + 10-formyl-THF + 2 H+_p+1 <-> THF + phosphoribosyl-formamido-carboxamide in the cytoplasm. phosphoribosylaminoimidazolecarboxamide formyltransferase (EC 2.1.2.3), encoded by YALI1_D32209g [YALI1D32209g].
- phosphoribosyl-formamido-carboxamide + 2 H+_p+1 <-> H2O + IMP in the cytoplasm. inosine monophosphate cyclohydrolase (EC 3.5.4.10), encoded by YALI1_D32209g [YALI1D32209g].
- H2O + IMP -> phosphate + inosine in the cytoplasm. 5'-nucleotidase (IMP) (EC 3.1.3.5, 3.1.3.99), encoded by COBRAProtein58 [YALI1E14709g].
- phosphate + inosine <-> hypoxanthine + alpha-D-ribose 1-phosphate in the cytoplasm. inosine phosphorylase (EC 2.4.2.1), encoded by YALI1_F37714g [YALI1F37714g].
- PRPP + hypoxanthine + 5 H+_p+1 -> IMP + diphosphate in the cytoplasm. hypoxanthine phosphoribosyltransferase (Hypoxanthine) (EC 2.4.2.8), encoded by YALI1_E19958g [YALI1E19958g].
- IMP + GTP + L-aspartate -> 4 H+_p+1 + phosphate + adenylo-succinate + GDP in the cytoplasm. adenylosuccinate synthase (EC 6.3.4.4), encoded by COBRAProtein115 [YALI1E34269g].
- adenylo-succinate + 4 H+_p+1 <-> AMP + fumarate in the cytoplasm. adenylosuccinate lyase (EC 4.3.2.2), encoded by YALI1_B22614g [YALI1B22614g].
- H2O + P(1),P(4)-bis(5'-adenosyl) tetraphosphate + 4 H+_p+1 <-> 2 ADP in the cytoplasm. Ap4A hydrolase (EC 3.6.1.41), encoded by COBRAProtein172 [YALI1E38749g].
- H+_p+1 + ADP + GTP -> phosphate + P1-(5'-adenosyl),P4-(5'-guanosyl) tetraphosphate in the cytoplasm. ATP adenylyltransferase, encoded by YALI1_F37916g [YALI1F37916g].
- 10-formyl-THF + 5-phospho-ribosyl-glycineamide + H+_p+1 -> 5'-phosphoribosyl-N-formylglycineamide + THF in the cytoplasm. glycinamide ribotide transformylase (EC 2.1.2.2), encoded by YALI1_D03865g [YALI1D03865g].
- H2O + L-glutamine + ATP + xanthosine-5-phosphate + 2 H+_p+1 -> L-glutamate + AMP + GMP + diphosphate in the cytoplasm. GMP synthase (EC 6.3.5.2), encoded by COBRAProtein396 [YALI1B21070g].
- GMP + ATP <-> ADP + GDP in the cytoplasm. guanylate kinase (EC 2.7.4.8), encoded by YALI1_C23511g [YALI1C23511g].
- GMP + dATP <-> GDP + dADP in the cytoplasm. guanylate kinase (GMP:dATP) (EC 2.7.4.8), encoded by YALI1_C23511g [YALI1C23511g].
- ATP + dADP <-> ADP + dATP in the cytoplasm. nucleoside diphosphate kinase (EC 2.7.4.6), encoded by YALI1_F12874g [YALI1F12874g].
- dAMP + ATP <-> ADP + dADP in the cytoplasm. deoxyadenylate kinase (EC 2.7.4.3, 2.7.4.13, 2.7.4.4, 2.7.4.11), encoded by YALI1_F12969g [YALI1F12969g] or YALI1_B29895g [YALI1B29895g].
- H2O + GMP -> phosphate + guanosine in the cytoplasm. 5'-nucleotidase (GMP) (EC 3.1.3.5, 3.1.3.-, 3.1.3.2), encoded by COBRAProtein871 [YALI1A07887g] or YALI1_C27229g [YALI1C27229g].
- guanosine + H2O -> D-ribose + guanine in the cytoplasm. gnnuc (EC 3.2.2.1, 3.2.2.8), encoded by YALI1_F05220g [YALI1F05220g].
- H2O + guanine -> ammonium + 9H-xanthine in the cytoplasm. guanine deaminase (EC 3.5.4.3), encoded by COBRAProtein408 [YALI1E30496g].
- phosphate + xanthosine <-> 9H-xanthine + alpha-D-ribose 1-phosphate in the cytoplasm. purine-nucleoside phosphorylase (xanthosine) (EC 2.4.2.1), encoded by YALI1_F37714g [YALI1F37714g].
- PRPP + 9H-xanthine + 3 H+_p+1 -> diphosphate + xanthosine-5-phosphate in the cytoplasm. xanthine phosphoribosyltransferase (EC 2.4.2.8, 2.4.2.22), encoded by YALI1_E19958g [YALI1E19958g].
- H2O + xanthosine-5-phosphate + 2 H+_p+1 -> phosphate + xanthosine in the cytoplasm. 5'-nucleotidase (XMP) (EC 3.1.3.5), encoded by COBRAProtein871 [YALI1A07887g] or YALI1_C27229g [YALI1C27229g].
- H2O + NAD + 9H-xanthine -> NADH + urate in the cytoplasm. xanthine dehydrogenase (EC 1.17.1.4, 1.1.1.204), encoded by COBRAProtein973 [YALI1A06640g].
- H2O + oxygen + urate -> hydrogen peroxide + 5-hydroxyisourate in the cytoplasm. urate oxidase (EC 1.7.3.3), encoded by YALI1_F12895g [YALI1F12895g].
- H2O + 5-hydroxyisourate -> OHCU in the cytoplasm. hydroxyisourate hydrolase (EC 3.5.2.17), encoded by YALI1_F29836g [YALI1F29836g].
- OHCU <-> CO2 + allantoin in the cytoplasm. OHCU decarboxylase (EC 4.1.1.97, 4.1.1.-), encoded by COBRAProtein976 [YALI1A01577g].
- H2O + allantoin <-> allantoate in the cytoplasm. allantoinase (EC 3.5.2.5), encoded by YALI1_F30479g [YALI1F30479g].
- H2O + allantoate <-> urea + ureidoglycolic acid in the cytoplasm. allantoate amidinohydrolase (EC 3.5.3.4), encoded by YALI1_D22906g [YALI1D22906g].
- ureidoglycolic acid -> glyoxylate + urea in the cytoplasm. ureidoglycolate hydrolase (EC 3.5.3.19, 4.3.2.3), encoded by YALI1_F09856g [YALI1F09856g].
- phosphate + guanosine <-> guanine + alpha-D-ribose 1-phosphate in the cytoplasm. guanosine phosphorylase (EC 2.4.2.1), encoded by YALI1_F37714g [YALI1F37714g].
- PRPP + guanine + 5 H+_p+1 -> GMP + diphosphate in the cytoplasm. guanine phosphoribosyltransferase (EC 2.4.2.7, 2.4.2.-, 2.4.2.8, 2.4.2.22), encoded by YALI1_E19958g [YALI1E19958g].
- phosphate + 2'-deoxyguanosine <-> 2-deoxy-D-ribofuranose 1-phosphate + guanine in the cytoplasm. purine-nucleoside phosphorylase (deoxyguanosine) (EC 2.4.2.1), encoded by YALI1_F37714g [YALI1F37714g].
- phosphate + 2'-deoxyinosine <-> 2-deoxy-D-ribofuranose 1-phosphate + hypoxanthine in the cytoplasm. purine-nucleoside phosphorylase (deoxyinosine) (EC 2.4.2.1), encoded by YALI1_F37714g [YALI1F37714g].
- ATP + dIDP <-> ADP + dITP + H+_p+1 in the cytoplasm. nucleoside diphosphate kinase (EC 2.7.4.6), encoded by YALI1_F12874g [YALI1F12874g].
- ATP + L-aspartate + phosphoribosyl-carboxy-aminoimidazole <-> H+_p+1 + phosphate + ADP + 5'-phosphoribosyl-4-(N-succinocarboxamide)-5-aminoimidazole in the cytoplasm. phosphoribosyl amino imidazolesuccinocarbozamide synthetase, encoded by COBRAProtein574 [YALI1E39221g].
- H2O + L-glutamine + PRPP + 4 H+_p+1 -> L-glutamate + diphosphate + 5-phosphoribosylamine in the cytoplasm. phosphoribosylpyrophosphate amidotransferase (EC 2.4.2.14), encoded by YALI1_B20153g [YALI1B20153g].
- ATP + L-glycine + 5-phosphoribosylamine -> phosphate + ADP + 5-phospho-ribosyl-glycineamide in the cytoplasm. phosphoribosylglycinamidine synthetase (EC 6.3.4.13, 6.3.3.1), encoded by COBRAProtein556 [YALI1F27904g].
- formate + ATP + 5-phospho-ribosyl-glycineamide -> phosphate + ADP + 5'-phosphoribosyl-N-formylglycineamide + H+_p+1 in the cytoplasm. glycinamide ribonucleotide transformylase (EC 2.1.2.-, 4.1.1.21), encoded by YALI1_B30090g [YALI1B30090g].
- H2O + ADP-ribose + 2 H+_p+1 -> AMP + ribose-5-phosphate in the cytoplasm. ADP-ribose ribophosphohydrolase (EC 3.6.1.13, 3.6.1.-, 3.6.1.21, 3.6.1.53), encoded by YALI1_F33579g [YALI1F33579g].
- H2O + dITP -> H+_p+1 + diphosphate + 2'-deoxyinosine-5-phosphate in the cytoplasm. 2'-Deoxyinosine-5'-triphosphate pyrophosphohydrolase (EC 3.6.1.19, 3.6.1.66), encoded by COBRAProtein966 [YALI1B29883g].
- H2O + IMP + NAD -> 2 H+_p+1 + NADH + xanthosine-5-phosphate in the cytoplasm. IMP dehydrogenase (EC 1.1.1.205), encoded by YALI1_D27148g [YALI1D27148g].
- H2O + 3',5'-cyclic IMP -> IMP in the cytoplasm. 3',5'-cyclic-nucleotide phosphodiesterase (EC 3.1.4.17, 3.1.4.35), encoded by COBRAProtein38 [YALI1A07575g].
- H2O + 3',5'-cyclic CMP -> CMP in the cytoplasm. 3',5'-cyclic-nucleotide phosphodiesterase (EC 3.1.4.17, 3.1.4.35), encoded by COBRAProtein38 [YALI1A07575g].
- H2O + AMP -> ammonium + IMP in the cytoplasm. adenosine monophosphate deaminase (EC 3.5.4.6, 3.5.4.17), encoded by COBRAProtein104 [YALI1E14316g].
- ATP -> 3',5'-cyclic AMP + diphosphate in the cytoplasm. adenylate cyclase (EC 4.6.1.1), encoded by YALI1_B24424g [YALI1B24424g].
- H2O + 3',5'-cyclic AMP -> AMP in the cytoplasm. 3',5'-cyclic-nucleotide phosphodiesterase (EC 3.1.4.17, 3.1.4.35), encoded by YALI1_E38561g [YALI1E38561g] or COBRAProtein38 [YALI1A07575g].
- AMP + ATP <-> 2 ADP in the cytoplasm. adenylate kinase (EC 2.7.4.3), encoded by COBRAProtein112 [YALI1B01136g] or YALI1_B29895g [YALI1B29895g].
- ATP + AMP <-> 2 ADP in the mitochondria. adenylate kinase (EC 2.7.4.10), encoded by YALI1_F33951g [YALI1F33951g].
- AMP + GTP <-> ADP + GDP in the mitochondria. adenylate kinase (GTP) (EC 2.7.4.10), encoded by YALI1_F33951g [YALI1F33951g].
- ATP + ADP -> 4 H+_p+1 + phosphate + P(1),P(4)-bis(5'-adenosyl) tetraphosphate in the cytoplasm. ATP adenylyltransferase (EC 2.7.7.53), encoded by YALI1_F37916g [YALI1F37916g].
- GTP + GDP -> 4 H+_p+1 + phosphate + P(1),P(4)-bis(5'-guanosyl) tetraphosphate in the cytoplasm. ATP adenylyltransferase (EC 2.7.7.53), encoded by YALI1_F37916g [YALI1F37916g].
- H2O + NAD -> 2 H+_p+1 + ADP-ribose + nicotinamide in the nucleus. NAD nucleosidase nuclear (EC 3.2.2.5), encoded by YALI1_D26320g [YALI1D26320g] or YALI1_D02416g [YALI1D02416g] or YALI1_F15334g [YALI1F15334g].
- H2O + ADP -> phosphate + AMP in the cytoplasm. nucleoside diphosphatase (EC 3.6.1.5), encoded by YALI1_C27061g [YALI1C27061g].
- H2O + GDP -> phosphate + GMP in the cytoplasm. nucleoside diphosphatase (EC 3.6.1.5, 3.6.1.42, 3.6.1.6), encoded by YALI1_C27061g [YALI1C27061g] or YALI1_A01198g [YALI1A01198g].
- ATP + GDP <-> ADP + GTP in the cytoplasm. nucleoside diphosphate kinase (EC 2.7.4.6), encoded by YALI1_F12874g [YALI1F12874g].
- H2O + GTP -> phosphate + GDP in the cytoplasm. nucleoside triphosphatase (EC 3.6.1.5), encoded by YALI1_C27061g [YALI1C27061g].
- phosphate + adenosine <-> adenine + alpha-D-ribose 1-phosphate in the mitochondria. purine-nucleoside phosphorylase (adenosine) (EC 2.4.2.1), encoded by YALI1_F37714g [YALI1F37714g].
- phosphate + guanosine <-> alpha-D-ribose 1-phosphate + guanine in the mitochondria. guanosine phosphorylase (EC 2.4.2.1), encoded by YALI1_F37714g [YALI1F37714g].
- ATP + TRX1 -> H2O + dATP + TRX1-disulphide in the cytoplasm. ribonucleoside-triphosphate reductase (ATP) (EC 1.17.4.2), encoded by YALI1_F02309g [YALI1F02309g].
- GTP + TRX1 -> H2O + TRX1-disulphide + dGTP in the cytoplasm. ribonucleoside-triphosphate reductase (GTP) (EC 1.17.4.2), encoded by YALI1_F02309g [YALI1F02309g].
- ATP + dGDP <-> ADP + dGTP in the cytoplasm. nucleoside diphosphate kinase (EC 2.7.4.6), encoded by YALI1_F12874g [YALI1F12874g].
- H2O + dGTP -> diphosphate + dGMP in the cytoplasm. 2'-Deoxyguanosine 5'-triphosphate diphosphohydrolase (EC 3.6.1.19, 3.6.1.66), encoded by COBRAProtein966 [YALI1B29883g].
- ATP + dGMP <-> ADP + dGDP in the cytoplasm. deoxyguanylate kinase (dGMP:ATP) (EC 2.7.4.8), encoded by YALI1_C23511g [YALI1C23511g].
- H2O + dGMP -> phosphate + 2'-deoxyguanosine in the cytoplasm. 5'-nucleotidase (dGMP) (EC 3.1.3.5, 3.1.3.2, 3.1.3.31, 3.1.3.89), encoded by COBRAProtein871 [YALI1A07887g] or YALI1_C27229g [YALI1C27229g].
- ADP + TRX1 -> H2O + dADP + TRX1-disulphide in the cytoplasm. ribonucleotide reductase (EC 1.17.4.1), encoded by YALI1_D04261g [YALI1D04261g] or YALI1_F39330g [YALI1F39330g] or YALI1_B05072g [YALI1B05072g].
- GDP + TRX1 -> H2O + dGDP + TRX1-disulphide in the cytoplasm. ribonucleotide reductase (EC 1.17.4.1), encoded by YALI1_D04261g [YALI1D04261g] or YALI1_F39330g [YALI1F39330g] or YALI1_B05072g [YALI1B05072g].
- H2O + AMP -> phosphate + adenosine in the cytoplasm. 5'-nucleotidase (AMP) (EC 3.1.3.5, 3.1.3.-, 3.1.3.1, 3.1.3.2), encoded by COBRAProtein871 [YALI1A07887g] or YALI1_C27229g [YALI1C27229g].
- ATP + adenosine -> AMP + ADP in the cytoplasm. adenosine kinase (EC 2.7.1.20), encoded by YALI1_F30754g [YALI1F30754g].
- H2O + GTP -> GMP + diphosphate in the cytoplasm. GTP diphosphohydrolase (diphosphate-forming); (EC 3.6.1.19, 3.6.1.66), encoded by COBRAProtein966 [YALI1B29883g].
- GTP -> 3',5'-cyclic GMP + diphosphate in the cytoplasm. GTP diphosphate-lyase (cyclizing; 3',5'-cyclic-GMP-forming) (EC 4.6.1.1), encoded by YALI1_B24424g [YALI1B24424g].
- H2O + 3',5'-cyclic GMP -> GMP in the cytoplasm. 3',5'-cyclic-nucleotide phosphodiesterase (EC 3.1.4.17, 3.1.4.35), encoded by COBRAProtein38 [YALI1A07575g].
- H2O + IDP -> phosphate + IMP in the cytoplasm. nucleoside diphosphatase (EC 3.6.1.5), encoded by YALI1_C27061g [YALI1C27061g].
- ATP + IDP <-> ADP + ITP in the cytoplasm. nucleoside diphosphate kinase (EC 2.7.4.6), encoded by YALI1_F12874g [YALI1F12874g].
- H2O + ITP -> phosphate + IDP in the cytoplasm. nucleoside triphosphatase (EC 3.6.1.5), encoded by YALI1_C27061g [YALI1C27061g].
- H2O + ITP -> IMP + diphosphate in the cytoplasm. Inosine 5'-triphosphate pyrophosphohydrolase (EC 3.6.1.19, 3.6.1.66), encoded by COBRAProtein966 [YALI1B29883g].

Genes: YALI1_E38561g, COBRAProtein38, COBRAProtein58, YALI1_F37559g, COBRAProtein102, YALI1_F30754g, COBRAProtein104, YALI1_E25585g, COBRAProtein108, YALI1_C07360g, YALI1_B24424g, COBRAProtein112, YALI1_B29895g, YALI1_F33951g, YALI1_B22614g, COBRAProtein115, YALI1_D22906g, YALI1_F30479g, COBRAProtein172, YALI1_F37916g, YALI1_C23511g, YALI1_D03865g, COBRAProtein396, YALI1_F05220g, COBRAProtein408, YALI1_E19958g, YALI1_D27148g, YALI1_D32209g, YALI1_D26320g, YALI1_D02416g, YALI1_F15334g, YALI1_C27061g, YALI1_A01198g, YALI1_F12874g, COBRAProtein556, YALI1_E02832g, YALI1_E02616g, COBRAProtein574, YALI1_B30090g, YALI1_B20153g, YALI1_B01428g, COBRAProtein579, YALI1_F32363g, YALI1_F37714g, YALI1_F02309g, YALI1_D04261g, YALI1_F39330g, YALI1_B05072g, YALI1_F09856g, COBRAProtein871, YALI1_C27229g, YALI1_F12969g, YALI1_F33579g, COBRAProtein966, COBRAProtein973, YALI1_F12895g, YALI1_F29836g, COBRAProtein976